GCA_023347275.1 (dienerlab/2026_strain_course): UDP-N-acetylmuramoyl-pentapeptide biosynthesis II (lysine-containing)
Organism: an organism or community that the file does not name
12 reactions and 9 genes.

1. glutamate racemase, EC 5.1.1.3
   L-Glutamate <-> D-Glutamate  (cytosol)
   Genes: CP094468_1_906
   KEGG R00260; MetaNetX MNXR100288

2. UDP-N-acetylmuramoyl-L-alanine:D-glutamate ligase(ADP-forming), EC 6.3.2.9
   ATP + D-Glutamate + UDP-N-acetylmuramoyl-L-alanine -> Phosphate + H+ + ADP + UDP-N-acetylmuramoyl-L-alanyl-D-glutamate  (cytosol)
   Genes: CP094468_1_782
   KEGG R02783; MetaNetX MNXR105038

3. UDP-N-acetylmuramoyl-L-alanyl-D-glutamate:L-lysine gamma-ligase (ADP-forming), EC 6.3.2.7
   ATP + L-Lysine + UDP-N-acetylmuramoyl-L-alanyl-D-glutamate -> Phosphate + H+ + ADP + UDP-N-acetylmuramoyl-L-alanyl-D-glutamyl-L-lysine  (cytosol)
   Genes: CP094468_1_515

4. UDP-N-acetylmuramoyl-L-alanyl-D-glutamyl-L-lysine:alanyl-D-alanine ligase (ADP-forming), EC 6.3.2.10
   ATP + Ala-Ala + UDP-N-acetylmuramoyl-L-alanyl-D-glutamyl-L-lysine -> Phosphate + H+ + ADP + UDP-N-acetylmuramoyl-L-alanyl-D-glutamyl-L-lysyl-D-alanyl-D-alanine  (cytosol)
   Genes: CP094468_1_510

5. UDP-N-acetylmuramoyl-L-alanyl-D-glutamate:L-lysine ligase, EC 6.3.2.7
   ATP + L-Lysine + UDP-N-acetylmuramoyl-L-alanyl-D-glutamate -> Phosphate + H+ + ADP + UDP-N-acetylmuramoyl-L-alanyl-gamma-D-glutamyl-L-lysine  (cytosol)
   Genes: CP094468_1_515
   KEGG R02786; MetaNetX MNXR105015

6. UDP-N-acetylmuramoyl-L-alanyl-D-glutamyl-L-lysine:alanyl-D-alanine, EC 6.3.2.10
   ATP + Ala-Ala + UDP-N-acetylmuramoyl-L-alanyl-gamma-D-glutamyl-L-lysine -> Phosphate + H+ + ADP + UDPMurAc(oyl-L-Ala-D-gamma-Glu-L-Lys-D-Ala-D-Ala)  (cytosol)
   Genes: CP094468_1_510
   KEGG R04573; MetaNetX MNXR108972

7. Phosphoenolpyruvate:UDP-N-acetyl-D-glucosamine 1-carboxyvinyl-transferase, EC 2.5.1.7
   Phosphoenolpyruvate + UDP-N-acetylglucosamine -> Phosphate + UDP-N-acetylglucosamine enolpyruvate  (cytosol)
   Genes: CP094468_1_1466 or CP094468_1_861
   KEGG R00660; MetaNetX MNXR105032

8. UDP-N-acetylmuramate:NADP+ oxidoreductase, EC 1.3.1.98
   H+ + NADH + UDP-N-acetylglucosamine enolpyruvate -> NAD + UDP-MurNAc  (cytosol)
   Genes: CP094468_1_1255
   MetaNetX MNXR108012

9. UDP-N-acetylmuramate:L-alanine ligase (ADP-forming), EC 6.3.2.8
   ATP + L-Alanine + UDP-MurNAc -> Phosphate + H+ + ADP + UDP-N-acetylmuramoyl-L-alanine  (cytosol)
   Genes: CP094468_1_289
   MetaNetX MNXR105039

10. UDP-N-acetylmuramate:NADP+ oxidoreductase, EC 1.3.1.98
   H+ + NADPH + UDP-N-acetylglucosamine enolpyruvate -> NADP + UDP-MurNAc  (cytosol)
   Genes: CP094468_1_1255
   MetaNetX MNXR105041

11. D-AlanineD-Alanine ligase (ADP-forming), EC 6.3.2.4
   ATP + 2 D-Alanine -> Phosphate + H+ + ADP + Ala-Ala  (cytosol)
   Genes: CP094468_1_907
   KEGG R01150; MetaNetX MNXR95678

12. UDP-N-acetylmuramoyl-L-alanyl-D-glutamyl-meso-2,6-diaminoheptanedioate:D-alanyl-D-alanine ligase(ADP-forming), EC 6.3.2.10
   ATP + Ala-Ala + UDP-N-acetylmuramoyl-L-alanyl-D-gamma-glutamyl-meso-2-6-diaminopimelate -> Phosphate + H+ + ADP + UDP-N-acetylmuramoyl-L-alanyl-D-glutamyl-6-carboxy-L-lysyl-D-alanyl- D-alanine  (cytosol)
   Genes: CP094468_1_510
   KEGG R04617; MetaNetX MNXR109004